Exchange and demand reactions in Wolbachia endosymbiont of Dactylopius coccus wDacA
Subsystem of EMBL GEMs Wolbachia endosymbiont of Dactylopius coccus wDacA, a genome-scale metabolic model of Wolbachia endosymbiont of Dactylopius coccus wDacA. It holds 76 reactions.

Boundary reactions, extracellular space, both ways: H2O; H+; 2-Phosphoglycolate; L-Leucine; 4-Aminobenzoate; 4-Hydroxybenzoate; L-Alanine; Chloride; L-Arabinose; 4-Aminobutanoate; Acetaldehyde; Acetate; Phosphate; Ammonium; 2-Oxoglutarate; L-Asparagine; D-Alanine; L-Serine; L-Threonine; L-Arginine; Cys-Gly; N-Acetyl-D-glucosamine(anhydrous)N-Acetylmuramic acid; Fe3+; L-Aspartate; L-Phenylalanine; Potassium; L-Proline; Benzoate; Calcium; Citrate; Magnesium; Mn2+; Co2+; Zinc; Succinate; Formate; Cold adapted KDO(2)-lipid (A); CO2; Coenzyme A; Cu2+; O2; L-Glutamate; Fe2+; Enterochelin; Fe-enterobactin; Folate; Sn-Glycero-3-phosphoethanolamine; D-Galactose; Beta D-Galactose; Glycine betaine; Glycolate; Glycerol; Hydrogen sulfide; L-Histidine; 4-Hydroxyphenylacetate; L-Isoleucine; D-Mannose 1-phosphate; L-Methionine; NMN; Nitrite; Nitrate; Phthiocerol dimycocerosate A (Mtb); Sulfate; L-Tryptophan; L-Tyrosine; L-Valine; D-Ribose; Salmochelin-S4-Fe-III; Salmochelin-S4; Sulfur; Thiamin; Thymidine.
Boundary reactions, cytosol, leaves the system: 2-Octaprenyl-6-hydroxyphenol; 5'-deoxyribose; Heme O; Lipoate (protein bound).